Miscellaneous in Cutibacterium acnes HL043PA1
Subsystem of AGORA2 Cutibacterium acnes HL043PA1, a genome-scale metabolic model of Cutibacterium acnes HL043PA1, version 2.01. It holds 13 reactions and 20 genes.

- Amide + H2O <-> R total + Ammonium in the cytosol. Amide hydrolase, encoded by WP_002517003.1.
- 2,3-bisphosphonato-D-glycerate(5-) + ATP + H+ <-> ADP + Cyclic 2,3-bisphospho-D-glycerate + phosphate in the cytosol. cyclic 2,3-diphosphoglycerate synthase, encoded by HMPREF9570_RS05130 or WP_002518734.1.
- L-arginine + Glyceraldehyde 3-phosphate <-> H+ + L-N2-(2-Carboxyethyl)arginine + phosphate in the cytosol. D-Glyceraldehyde 3-phosphate phosphatase, encoded by WP_002516796.1 or HMPREF9570_RS06495.
- CO2 + H2O <-> H+ + Bicarbonate in the cytosol. Carboxylic Acid Dissociation (EC 4.2.1.1), encoded by WP_002520361.1 or WP_002524197.1.
- Peptidylproline-(Omega=0) <-> Peptidylproline-(Omega=180) in the cytosol. Peptidylproline Cis-Trans-Isomerase (EC 5.2.1.8), encoded by WP_002524421.1.
- 2-Hydroxymethylnaphthalene + NAD+ <-> 2-Naphthaldehyde + H+ + NADH in the cytosol. alcohol:NAD+ oxidoreductase, encoded by WP_002520084.1 or HMPREF9570_RS07255 or HMPREF9570_RS11280 or HMPREF9570_RS06020 or WP_002520445.1 or HMPREF9570_RS09705.
- 1-Hydroxymethylnaphthalene + NAD+ <-> 1-Naphthaldehyde + H+ + NADH in the cytosol. alcohol:NAD+ oxidoreductase, encoded by HMPREF9570_RS06020 or HMPREF9570_RS09705 or WP_002520445.1 or WP_002520084.1 or HMPREF9570_RS07255 or HMPREF9570_RS11280.
- NAD+ + Peptide diphthamide <-> H+ + Nicotinamide + Peptide N-(ADP-D-ribosyl)diphthamide in the cytosol. NAD+:peptide-diphthamide N-(ADP-D-ribosyl)transferase, encoded by WP_002516498.1 or HMPREF9570_RS00170.
- Primary alcohol + NAD+ <-> Aldehyde + H+ + NADH in the cytosol. primary_alcohol:NAD+ oxidoreductase, encoded by HMPREF9570_RS06020 or WP_002520445.1 or HMPREF9570_RS09705 or WP_002520084.1 or HMPREF9570_RS07255 or HMPREF9570_RS11280.
- [Acetyl-CoA carboxylase] phosphate + H2O <-> [Acetyl-CoA carboxylase] + H+ + phosphate in the cytosol. [Acetyl-CoA carboxylase] phosphate phosphohydrolase, encoded by WP_002514537.1.
- Hydrogen peroxide + methanol -> formaldehyde + 2 H2O in the cytosol. Peroxidase (Multiple Substrates) (EC 1.11.1.21, 1.11.1.6, 1.11.1.7), encoded by WP_002519857.1 or HMPREF9570_RS09335.
- Secondary alcohol + NAD+ <-> H+ + Ketone + NADH in the cytosol. Secondary_alcohol:NAD+ oxidoreductase, encoded by HMPREF9570_RS06020 or WP_002520445.1 or HMPREF9570_RS09705 or HMPREF9570_RS07255 or WP_002520084.1 or HMPREF9570_RS11280.
- tRNA-Uridine + S-Adenosyl-L-methionine <-> 5-Methylthioadenosine + 5 H+ + tRNA 3-(3-amino-3-carboxypropyl)-uridine in the cytosol. S-Adenosyl-L-methionine:tRNA-uridine 3-(3-amino-3-carboxypropyl)transferase, encoded by HMPREF9570_RS08845.